Microbial metabolism in diverse environments - Gelria sp. Kuro-4
KEGG pathway gek01120
Organism: Gelria sp. Kuro-4 (Prokaryotes > Bacteria > Clostridia > Gelria)
The steps and any description are KEGG's general ones. This genome's genes are matched to them by orthology.
Only part of this genome's gene assignments is listed here.
Class: Pathway map

Pentose phosphate pathway, non-oxidative phase, fructose-6P => ribose-5P (module M00007, complete in this genome)
1) D-Fructose 6-phosphate + D-Glyceraldehyde 3-phosphate <=> D-Erythrose 4-phosphate + D-Xylulose 5-phosphate (R01067, EC 2.2.1.1). Catalysed by transketolase: kuro4_09140, kuro4_09150, kuro4_16140, kuro4_16150, kuro4_22430, kuro4_22440.
2) D-Erythrose 4-phosphate + D-Fructose 6-phosphate <=> Sedoheptulose 7-phosphate + D-Glyceraldehyde 3-phosphate. Sedoheptulose 7-phosphate + D-Glyceraldehyde 3-phosphate <=> D-Erythrose 4-phosphate + D-Fructose 6-phosphate (R08575, EC 2.2.1.2). Catalysed by transaldolase: tal (kuro4_08350).
3) Sedoheptulose 7-phosphate + D-Glyceraldehyde 3-phosphate <=> D-Ribose 5-phosphate + D-Xylulose 5-phosphate (R01641, EC 2.2.1.1). Catalysed by transketolase: kuro4_09140, kuro4_09150, kuro4_16140, kuro4_16150, kuro4_22430, kuro4_22440.
4) D-Xylulose 5-phosphate <=> D-Ribulose 5-phosphate. D-Ribulose 5-phosphate <=> D-Xylulose 5-phosphate (R01529, EC 5.1.3.1). Catalysed by ribulose-phosphate 3-epimerase: kuro4_15290.
5) D-Ribulose 5-phosphate <=> D-Ribose 5-phosphate. D-Ribose 5-phosphate <=> D-Ribulose 5-phosphate (R01056, EC 5.3.1.6). Catalysed by ribose 5-phosphate isomerase B: kuro4_08780.

Phosphate acetyltransferase-acetate kinase pathway, acetyl-CoA => acetate (module M00579, complete in this genome)
1) Acetyl-CoA <=> Acetyl phosphate. Acetyl-CoA + Orthophosphate <=> CoA + Acetyl phosphate (R00230, EC 2.3.1.8). Catalysed by phosphate acetyltransferase: eutD (kuro4_15510); putative phosphotransacetylase: pduL (kuro4_26290).
2) Acetyl phosphate <=> Acetate. ATP + Acetate <=> ADP + Acetyl phosphate (R00315, EC 2.7.2.1). Catalysed by acetate kinase: kuro4_15520.

Reductive pentose phosphate cycle (Calvin cycle) (module M00165, partly present)
1) CO2 + D-Ribulose 1,5-bisphosphate <=> 3-Phospho-D-glycerate. Reaction R00024.
2) 3-Phospho-D-glycerate <=> 3-Phospho-D-glyceroyl phosphate. ATP + 3-Phospho-D-glycerate <=> ADP + 3-Phospho-D-glyceroyl phosphate (R01512, EC 2.7.2.3). Catalysed by phosphoglycerate kinase: pgk (kuro4_25260).
3) 3-Phospho-D-glyceroyl phosphate <=> D-Glyceraldehyde 3-phosphate. D-Glyceraldehyde 3-phosphate + Orthophosphate + NAD+ <=> 3-Phospho-D-glyceroyl phosphate + NADH + H+ (R01061, EC 1.2.1.12). Catalysed by glyceraldehyde 3-phosphate dehydrogenase (phosphorylating): kuro4_25270.
4) D-Glyceraldehyde 3-phosphate <=> Glycerone phosphate (R01015, EC 5.3.1.1). Catalysed by triosephosphate isomerase (TIM): tpiA (kuro4_25250).
5) D-Glyceraldehyde 3-phosphate + Glycerone phosphate <=> D-Fructose 1,6-bisphosphate. D-Fructose 1,6-bisphosphate <=> Glycerone phosphate + D-Glyceraldehyde 3-phosphate (R01068, EC 4.1.2.13). Catalysed by fructose 1,6-bisphosphate aldolase/phosphatase: fbp (kuro4_09100); fructose-bisphosphate aldolase, class II: kuro4_08340, kuro4_16650.
6) D-Fructose 1,6-bisphosphate <=> D-Fructose 6-phosphate. D-Fructose 1,6-bisphosphate + H2O <=> D-Fructose 6-phosphate + Orthophosphate (R00762, EC 3.1.3.11). Catalysed by fructose 1,6-bisphosphate aldolase/phosphatase: fbp; fructose-1,6-bisphosphatase II: kuro4_08360.
7) D-Fructose 6-phosphate + D-Glyceraldehyde 3-phosphate <=> D-Erythrose 4-phosphate + D-Xylulose 5-phosphate. Reaction R01067 (kuro4_09140, kuro4_09150, kuro4_16140, kuro4_16150, kuro4_22430, kuro4_22440), as in step 1 of module M00007.
8) D-Erythrose 4-phosphate + Glycerone phosphate <=> Sedoheptulose 1,7-bisphosphate. Sedoheptulose 1,7-bisphosphate <=> Glycerone phosphate + D-Erythrose 4-phosphate (R01829, EC 4.1.2.13). Catalysed by fructose-bisphosphate aldolase, class II: kuro4_08340, kuro4_16650.
9) From the product of step 7: D-Erythrose 4-phosphate + D-Fructose 6-phosphate <=> Sedoheptulose 7-phosphate + D-Glyceraldehyde 3-phosphate. Reaction R08575 (tal), as in step 2 of module M00007.
10) From the product of step 8: Sedoheptulose 1,7-bisphosphate <=> Sedoheptulose 7-phosphate. Reaction R01845.
11) Sedoheptulose 7-phosphate + D-Glyceraldehyde 3-phosphate <=> D-Ribose 5-phosphate + D-Xylulose 5-phosphate. Reaction R01641 (kuro4_09140, kuro4_09150, kuro4_16140, kuro4_16150, kuro4_22430, kuro4_22440), as in step 3 of module M00007.
12) D-Ribose 5-phosphate <=> D-Ribulose 5-phosphate. Reaction R01056 (kuro4_08780), as in step 5 of module M00007.
13) From the product of step 11: D-Xylulose 5-phosphate <=> D-Ribulose 5-phosphate. Reaction R01529 (kuro4_15290), as in step 4 of module M00007.
14) D-Ribulose 5-phosphate <=> D-Ribulose 1,5-bisphosphate. Reaction R01523.

Pentose phosphate pathway (Pentose phosphate cycle) (module M00004, partly present)
1) beta-D-Glucose 6-phosphate <=> D-Glucono-1,5-lactone 6-phosphate. Reaction R02736 or R10907.
2) D-Glucono-1,5-lactone 6-phosphate <=> 6-Phospho-D-gluconate. Reaction R02035.
3) 6-Phospho-D-gluconate <=> D-Ribulose 5-phosphate. Reaction R01528 or R10221.
4) D-Ribulose 5-phosphate <=> D-Xylulose 5-phosphate. Reaction R01529 (kuro4_15290), as in step 4 of module M00007.
5) From the product of step 3: D-Ribulose 5-phosphate <=> D-Ribose 5-phosphate. Reaction R01056 (kuro4_08780), as in step 5 of module M00007.
6) D-Ribose 5-phosphate + D-Xylulose 5-phosphate <=> Sedoheptulose 7-phosphate + D-Glyceraldehyde 3-phosphate. Reaction R01641 (kuro4_09140, kuro4_09150, kuro4_16140, kuro4_16150, kuro4_22430, kuro4_22440), as in step 3 of module M00007.
7) Sedoheptulose 7-phosphate + D-Glyceraldehyde 3-phosphate <=> D-Erythrose 4-phosphate + D-Fructose 6-phosphate. Reaction R08575 (tal), as in step 2 of module M00007.
8) D-Erythrose 4-phosphate + D-Xylulose 5-phosphate <=> D-Fructose 6-phosphate + D-Glyceraldehyde 3-phosphate. Reaction R01067 (kuro4_09140, kuro4_09150, kuro4_16140, kuro4_16150, kuro4_22430, kuro4_22440), as in step 1 of module M00007.
9) D-Fructose 6-phosphate <=> alpha-D-Glucose 6-phosphate. alpha-D-Glucose 6-phosphate <=> D-Fructose 6-phosphate (R13199, EC 5.3.1.9). Catalysed by glucose-6-phosphate isomerase, archaeal: kuro4_26950.
10) alpha-D-Glucose 6-phosphate <=> beta-D-Glucose 6-phosphate (R02739, EC 5.3.1.9). Catalysed by glucose-6-phosphate isomerase, archaeal: kuro4_26950.

Incomplete reductive citrate cycle, acetyl-CoA => oxoglutarate (module M00620, partly present)
1) Acetyl-CoA <=> Pyruvate. 2 Reduced ferredoxin + Acetyl-CoA + CO2 + 2 H+ <=> 2 Oxidized ferredoxin + Pyruvate + CoA (R01196, EC 1.2.7.1, 1.2.7.11). Catalysed by pyruvate ferredoxin oxidoreductase alpha subunit: kuro4_04750, kuro4_23730, kuro4_23830; pyruvate ferredoxin oxidoreductase beta subunit: kuro4_04740, kuro4_23740; pyruvate ferredoxin oxidoreductase delta subunit: porD (kuro4_04760), kuro4_23720; pyruvate ferredoxin oxidoreductase gamma subunit: kuro4_04770, kuro4_23710, kuro4_23840; 2-oxoglutarate/2-oxoacid ferredoxin oxidoreductase subunit alpha: kuro4_02550, korA_1 (kuro4_12820), kuro4_17930, kuro4_18710, kuro4_20200, kuro4_23560, korA_2 (kuro4_26720); 2-oxoglutarate/2-oxoacid ferredoxin oxidoreductase subunit beta: kuro4_02560, korB_1 (kuro4_12830), korB_2 (kuro4_17940), kuro4_18700, kuro4_20190, kuro4_23550, korB_3 (kuro4_26710).
2) Pyruvate <=> Oxaloacetate. ATP + Pyruvate + HCO3- <=> ADP + Orthophosphate + Oxaloacetate (R00344, EC 6.4.1.1). Catalysed by pyruvate carboxylase subunit B: kuro4_07310.
3) Oxaloacetate <=> (S)-Malate. Reaction R00342.
4) (S)-Malate <=> Fumarate. (S)-Malate <=> Fumarate + H2O (R01082, EC 4.2.1.2). Catalysed by fumarate hydratase subunit alpha: kuro4_13260; fumarate hydratase subunit beta: kuro4_13270.
5) Fumarate <=> Succinate. Fumarate + Coenzyme M + Coenzyme B <=> Succinate + Coenzyme M 7-mercaptoheptanoylthreonine-phosphate heterodisulfide (R10660, EC 1.3.4.1). Catalysed by fumarate reductase (CoM/CoB) subunit A: kuro4_13740, kuro4_28190.
6) Succinate <=> Succinyl-CoA. ATP + Succinate + CoA <=> ADP + Orthophosphate + Succinyl-CoA (R00405, EC 6.2.1.5). Catalysed by succinyl-CoA synthetase alpha subunit: kuro4_12860, kuro4_23510, kuro4_26680; succinyl-CoA synthetase beta subunit: sucC_1 (kuro4_12850), kuro4_23520, sucC_2 (kuro4_26690).
7) Succinyl-CoA <=> 2-Oxoglutarate. 2 Reduced ferredoxin + Succinyl-CoA + CO2 + 2 H+ <=> 2 Oxidized ferredoxin + 2-Oxoglutarate + CoA (R01197, EC 1.2.7.11, 1.2.7.3). Catalysed by 2-oxoglutarate/2-oxoacid ferredoxin oxidoreductase subunit alpha: kuro4_02550, korA_1, kuro4_17930, kuro4_18710, kuro4_20200, kuro4_23560, korA_2; 2-oxoglutarate/2-oxoacid ferredoxin oxidoreductase subunit beta: kuro4_02560, korB_1, korB_2, kuro4_18700, kuro4_20190, kuro4_23550, korB_3; 2-oxoglutarate ferredoxin oxidoreductase subunit delta: kuro4_02540, kuro4_17920, kuro4_18720, kuro4_23570; 2-oxoglutarate ferredoxin oxidoreductase subunit gamma: kuro4_02570, korC_1 (kuro4_12840), korC_2 (kuro4_17950), kuro4_18690, kuro4_20180, korC_3 (kuro4_23540), korC_4 (kuro4_26700).

Semi-phosphorylative Entner-Doudoroff pathway, gluconate => glycerate-3P (module M00308, partly present)
1) D-Gluconic acid <=> 2-Dehydro-3-deoxy-D-gluconate. Reaction R01538.
2) 2-Dehydro-3-deoxy-D-gluconate <=> 2-Dehydro-3-deoxy-6-phospho-D-gluconate. ATP + 2-Dehydro-3-deoxy-D-gluconate <=> ADP + 2-Dehydro-3-deoxy-6-phospho-D-gluconate (R01541, EC 2.7.1.45). Catalysed by 2-dehydro-3-deoxygluconokinase: kuro4_13800.
3) 2-Dehydro-3-deoxy-6-phospho-D-gluconate <=> D-Glyceraldehyde 3-phosphate + Pyruvate (R05605, EC 4.1.2.14). Catalysed by 2-dehydro-3-deoxyphosphogluconate aldolase / (4S)-4-hydroxy-2-oxoglutarate aldolase: kuro4_13790.
4) D-Glyceraldehyde 3-phosphate <=> 3-Phospho-D-glyceroyl phosphate. Reaction R01061 (kuro4_25270), as in step 3 of module M00165.
5) 3-Phospho-D-glyceroyl phosphate <=> 3-Phospho-D-glycerate. Reaction R01512 (pgk), as in step 2 of module M00165.

Further reactions
- (S)-Methylmalonyl-CoA <=> (R)-Methylmalonyl-CoA. (R)-Methylmalonyl-CoA <=> (S)-Methylmalonyl-CoA (R02765, EC 5.1.99.1). Catalysed by methylmalonyl-CoA/ethylmalonyl-CoA epimerase: kuro4_17990.
- (R)-Methylmalonyl-CoA <=> Succinyl-CoA (R00833, EC 5.4.99.2). Catalysed by methylmalonyl-CoA mutase, N-terminal domain: kuro4_17960; methylmalonyl-CoA mutase, C-terminal domain: kuro4_17970.
- 2-Hydroxymuconate <=> gamma-Oxalocrotonate (R03966, EC 5.3.2.6). Catalysed by 4-oxalocrotonate tautomerase: xylH (kuro4_13280), kuro4_16240, kuro4_26130.
- 2-Hydroxy-5-methyl-cis,cis-muconate <=> 2-Oxo-5-methyl-cis-muconate (R05389, EC 5.3.2.6). Catalysed by 4-oxalocrotonate tautomerase: xylH, kuro4_16240, kuro4_26130.
- Pyruvate <=> Phosphoenolpyruvate. ATP + Pyruvate + Orthophosphate <=> AMP + Phosphoenolpyruvate + Diphosphate (R00206, EC 2.7.9.1). Catalysed by pyruvate, orthophosphate dikinase: kuro4_23950.
- (2S)-Ethylmalonyl-CoA <=> (2R)-Ethylmalonyl-CoA (R09979, EC 5.1.99.1). Catalysed by methylmalonyl-CoA/ethylmalonyl-CoA epimerase: kuro4_17990.
- 2-Oxoglutarate <=> L-Glutamate. L-Glutamate + NADP+ + H2O <=> 2-Oxoglutarate + Ammonia + NADPH + H+ (R00248, EC 1.4.1.3). Catalysed by glutamate dehydrogenase (NAD(P)+): kuro4_06400.
- L-Glutamate <=> L-threo-3-Methylaspartate. L-threo-3-Methylaspartate <=> L-Glutamate (R00262, EC 5.4.99.1). Catalysed by methylaspartate mutase epsilon subunit: kuro4_25050.
- Glycine <=> L-Serine. 5,10-Methylenetetrahydrofolate + Glycine + H2O <=> Tetrahydrofolate + L-Serine (R00945, EC 2.1.2.1). Catalysed by glycine hydroxymethyltransferase: kuro4_08800.
- L-Serine <=> Hydroxypyruvate. L-Serine + Glyoxylate <=> Hydroxypyruvate + Glycine (R00588, EC 2.6.1.45). Catalysed by alanine-glyoxylate transaminase / serine-glyoxylate transaminase / serine-pyruvate transaminase: agxT (kuro4_09310).
- Hydroxypyruvate <=> D-Glycerate. D-Glycerate + NAD+ <=> Hydroxypyruvate + NADH + H+ (R01388, EC 1.1.1.26). Catalysed by glyoxylate reductase: kuro4_09580, kuro4_26750.
- D-Glycerate <=> 2-Phospho-D-glycerate. D-Glycerate + ATP <=> 2-Phospho-D-glycerate + ADP (R08572, EC 2.7.1.165). Catalysed by glycerate 2-kinase: kuro4_14380; glycerate 2-kinase: kuro4_28230.
- 2-Phospho-D-glycerate <=> Phosphoenolpyruvate. 2-Phospho-D-glycerate <=> Phosphoenolpyruvate + H2O (R00658, EC 4.2.1.11). Catalysed by enolase 1/2/3: eno (kuro4_25230), kuro4_28240, kuro4_28300.
- CO2 <=> CO. CO + H2O + 2 Oxidized ferredoxin <=> CO2 + 2 Reduced ferredoxin + 2 H+ (R07157, EC 1.2.7.4). Catalysed by anaerobic carbon-monoxide dehydrogenase iron sulfur subunit: kuro4_15900.
- Formate + Tetrahydrofolate <=> 10-Formyltetrahydrofolate. Tetrahydrofolate + Formate + ATP <=> ADP + Orthophosphate + 10-Formyltetrahydrofolate (R00943, EC 6.3.4.3). Catalysed by formate--tetrahydrofolate ligase: fhs_1 (kuro4_12510), fhs_2 (kuro4_16740).
- 10-Formyltetrahydrofolate <=> 5,10-Methenyltetrahydrofolate. 5,10-Methenyltetrahydrofolate + H2O <=> 10-Formyltetrahydrofolate + H+ (R01655, EC 3.5.4.9). Catalysed by methylenetetrahydrofolate dehydrogenase (NADP+) / methenyltetrahydrofolate cyclohydrolase: folD_1 (kuro4_12520), folD_2 (kuro4_16400), folD_3 (kuro4_16750).
- 5,10-Methenyltetrahydrofolate <=> 5,10-Methylenetetrahydrofolate. 5,10-Methylenetetrahydrofolate + NADP+ <=> 5,10-Methenyltetrahydrofolate + NADPH (R01220, EC 1.5.1.5). Catalysed by methylenetetrahydrofolate dehydrogenase (NADP+) / methenyltetrahydrofolate cyclohydrolase: folD_1, folD_2, folD_3.
- 5,10-Methylenetetrahydrofolate <=> 5-Methyltetrahydrofolate. 5-Methyltetrahydrofolate + NAD+ <=> 5,10-Methylenetetrahydrofolate + NADH + H+ (R07168, EC 1.5.1.54). Catalysed by methylenetetrahydrofolate reductase (NADH): metF-1 (kuro4_13020).
- Cadaverine <=> 5-Aminopentanal. Cadaverine + 2-Oxoglutarate <=> 5-Aminopentanal + L-Glutamate (R12214, EC 2.6.1.82). Catalysed by putrescine aminotransferase: kuro4_03730.
- (2R)-O-Phospho-3-sulfolactate <=> (2R)-3-Sulfolactate. (2R)-O-Phospho-3-sulfolactate + H2O <=> (2R)-3-Sulfolactate + Orthophosphate (R05789, EC 3.1.3.71). Catalysed by 2-phosphosulfolactate phosphatase: comB (kuro4_04010).
- D-Glyceraldehyde <=> D-Glycerate. D-Glyceraldehyde + H2O + Oxidized ferredoxin <=> D-Glycerate + H+ + Reduced ferredoxin (R08571, EC 1.2.7.5). Catalysed by aldehyde:ferredoxin oxidoreductase: aorA_1 (kuro4_01650), kuro4_02270, kuro4_03300, aorA_2 (kuro4_03390), kuro4_09460, kuro4_15910, aorA_3 (kuro4_16010), kuro4_16310, aorA_4 (kuro4_20390), kuro4_25390.
- L-Aspartate <=> 4-Phospho-L-aspartate. ATP + L-Aspartate <=> ADP + 4-Phospho-L-aspartate (R00480, EC 2.7.2.4). Catalysed by aspartate kinase: kuro4_17610.
- 4-Phospho-L-aspartate <=> L-Aspartate 4-semialdehyde. L-Aspartate 4-semialdehyde + Orthophosphate + NADP+ <=> 4-Phospho-L-aspartate + NADPH + H+ (R02291, EC 1.2.1.11). Catalysed by aspartate-semialdehyde dehydrogenase: asd (kuro4_17600).
- Ascorbate <=> L-Ascorbate 6-phosphate. Protein N(pi)-phospho-L-histidine + Ascorbate <=> Protein histidine + L-Ascorbate 6-phosphate (R07671, EC 2.7.1.194). Catalysed by ascorbate PTS system EIIB component: kuro4_16040; ascorbate PTS system EIIC component: ulaA (kuro4_16050).
- D-Altronate <=> 2-Dehydro-3-deoxy-D-gluconate. D-Altronate <=> 2-Dehydro-3-deoxy-D-gluconate + H2O (R01540, EC 4.2.1.7). Catalysed by altronate dehydratase small subunit: kuro4_00150, kuro4_10340, kuro4_12900, kuro4_24790; altronate dehydratase large subunit: kuro4_00140, uxaA (kuro4_10350), kuro4_12910, kuro4_24780.
- D-Fructose 6-phosphate <=> D-Fructose 1,6-bisphosphate. ATP + D-Fructose 6-phosphate <=> ADP + D-Fructose 1,6-bisphosphate (R00756, EC 2.7.1.11). Catalysed by 6-phosphofructokinase 1: pfkA_1 (kuro4_09120), pfkA_2 (kuro4_26940); ATP-dependent phosphofructokinase / diphosphate-dependent phosphofructokinase: pfkA_3 (kuro4_28150).
- Oxaloacetate <=> Phosphoenolpyruvate. ATP + Oxaloacetate <=> ADP + Phosphoenolpyruvate + CO2 (R00341, EC 4.1.1.49). Catalysed by phosphoenolpyruvate carboxykinase (ATP): pckA2 (kuro4_21710).
- Acetate <=> Acetyl-CoA. ATP + Acetate + CoA <=> ADP + Acetyl-CoA + Orthophosphate (R00229, EC 6.2.1.13). Catalysed by acetate---CoA ligase (ADP-forming) subunit beta: kuro4_23820; acetate---CoA ligase (ADP-forming): kuro4_20170.
- Glycolate <=> Glyoxylate. Glycolate + NAD+ <=> Glyoxylate + NADH + H+ (R00717, EC 1.1.1.26). Catalysed by glyoxylate reductase: kuro4_09580, kuro4_26750.
- Pyruvate <=> Phosphoenolpyruvate. ATP + Pyruvate <=> ADP + Phosphoenolpyruvate (R00200, EC 2.7.1.40). Catalysed by pyruvate kinase: kuro4_21480.
- Pyruvate <=> Acetyl-CoA. Pyruvate + CoA + NAD+ <=> Acetyl-CoA + CO2 + NADH + H+ (R00209, EC 1.2.1.104). Catalysed by dihydrolipoyl dehydrogenase: acoL_1 (kuro4_02330), acoL_2 (kuro4_02920); pyruvate dehydrogenase E2 component (dihydrolipoyllysine-residue acetyltransferase): adhC (kuro4_02340), acoC (kuro4_02910).
- L-Glutamate <=> 2-Oxoglutarate. L-Glutamate + NAD+ + H2O <=> 2-Oxoglutarate + Ammonia + NADH + H+ (R00243, EC 1.4.1.2, 1.4.1.3). Catalysed by glutamate dehydrogenase: gluD (kuro4_17900); glutamate dehydrogenase (NAD(P)+): kuro4_06400.
- 2-Oxoglutarate <=> Succinyl-CoA. 2-Oxoglutarate + CoA + NAD+ <=> Succinyl-CoA + CO2 + NADH + H+ (R08549, EC 1.2.1.105). Catalysed by dihydrolipoyl dehydrogenase: acoL_1, acoL_2.
- 4-Aminobutanoate <=> Succinate semialdehyde. 4-Aminobutanoate + 2-Oxoglutarate <=> Succinate semialdehyde + L-Glutamate (R01648, EC 2.6.1.19). Catalysed by 4-aminobutyrate aminotransferase: gabT (kuro4_06750), kuro4_09440.
- L-Glutamate <=> L-Glutamyl-tRNA(Glu). tRNA(Glu) + L-Glutamate + ATP <=> L-Glutamyl-tRNA(Glu) + Diphosphate + AMP (R05578, EC 6.1.1.17). Catalysed by glutamyl-tRNA synthetase: gltX (kuro4_04350).
- 3-Phospho-D-glycerate <=> 3-Phosphonooxypyruvate. 3-Phospho-D-glycerate + NAD+ <=> 3-Phosphonooxypyruvate + NADH + H+ (R01513, EC 1.1.1.95). Catalysed by D-3-phosphoglycerate dehydrogenase / 2-oxoglutarate reductase: kuro4_09050, kuro4_09430, kuro4_09570, kuro4_12040, kuro4_12930, kuro4_20110, kuro4_26670, kuro4_27360.
- Glycerone phosphate <=> Methylglyoxal. Glycerone phosphate <=> Methylglyoxal + Orthophosphate (R01016, EC 4.2.3.3). Catalysed by methylglyoxal synthase: mgsA (kuro4_18410).
- D-Fructose 6-phosphate <=> D-Fructose 1,6-bisphosphate. Diphosphate + D-Fructose 6-phosphate <=> Orthophosphate + D-Fructose 1,6-bisphosphate (R00764, EC 2.7.1.90). Catalysed by ATP-dependent phosphofructokinase / diphosphate-dependent phosphofructokinase: pfkA_3.
- D-Ribose 5-phosphate <=> 5-Phospho-alpha-D-ribose 1-diphosphate. ATP + D-Ribose 5-phosphate <=> AMP + 5-Phospho-alpha-D-ribose 1-diphosphate (R01049, EC 2.7.6.1). Catalysed by ribose-phosphate pyrophosphokinase: prs (kuro4_02950).
- Glutaconyl-1-CoA <=> Crotonoyl-CoA. Glutaconyl-1-CoA <=> Crotonoyl-CoA + CO2 (R03028, EC 1.3.8.6, 7.2.4.5). Catalysed by carboxybiotin decarboxylase: kuro4_18030; glutaconyl-CoA/methylmalonyl-CoA decarboxylase subunit gamma: kuro4_18020; glutaconyl-CoA/methylmalonyl-CoA decarboxylase subunit delta: kuro4_18010.
- L-Serine <=> O-Acetyl-L-serine. L-Serine + Acetyl-CoA <=> O-Acetyl-L-serine + CoA (R00586, EC 2.3.1.30). Catalysed by serine O-acetyltransferase: kuro4_12570.
- Hydrogen sulfide + O-Acetyl-L-serine <=> Acetate + L-Cysteine. O-Acetyl-L-serine + Hydrogen sulfide <=> L-Cysteine + Acetate (R00897, EC 2.5.1.47). Catalysed by cysteine synthase: cysK1 (kuro4_12560), cysM (kuro4_14770).
- L-Serine <=> 5,10-Methylenetetrahydromethanopterin. L-Serine + 5,6,7,8-Tetrahydromethanopterin <=> 5,10-Methylenetetrahydromethanopterin + Glycine + H2O (R09099, EC 2.1.2.1). Catalysed by glycine hydroxymethyltransferase: kuro4_08800.
- 2-Phospho-D-glycerate <=> 3-Phospho-D-glycerate (R01518, EC 5.4.2.12). Catalysed by 2,3-bisphosphoglycerate-independent phosphoglycerate mutase: gpmI (kuro4_25240).
- alpha-D-Glucose 6-phosphate <=> beta-D-Fructose 6-phosphate (R02740, EC 5.3.1.9). Catalysed by glucose-6-phosphate isomerase, archaeal: kuro4_26950.
- 2-Formylglutarate <=> (S)-2-(Hydroxymethyl)glutarate. 2-Formylglutarate + NADH + H+ <=> (S)-2-(Hydroxymethyl)glutarate + NAD+ (R07985, EC 1.1.1.291). Catalysed by 2-hydroxymethylglutarate dehydrogenase: mmsB (kuro4_03320), garR (kuro4_15860), kuro4_16270.
- (2R,3S)-2,3-Dimethylmalate <=> Pyruvate. (2R,3S)-2,3-Dimethylmalate <=> Propanoate + Pyruvate (R01355, EC 4.1.3.32). Catalysed by 2,3-dimethylmalate lyase: bcpA (kuro4_04500).
- D-Gluconic acid <=> 6-Phospho-D-gluconate. ATP + D-Gluconic acid <=> ADP + 6-Phospho-D-gluconate (R01737, EC 2.7.1.12). Catalysed by gluconokinase: kuro4_14050.
- 2-Dehydro-3-deoxy-D-gluconate <=> (4S)-4,6-Dihydroxy-2,5-dioxohexanoate. 2-Dehydro-3-deoxy-D-gluconate + NAD+ <=> (4S)-4,6-Dihydroxy-2,5-dioxohexanoate + NADH + H+ (R01542, EC 1.1.1.127). Catalysed by 2-dehydro-3-deoxy-D-gluconate 5-dehydrogenase: kduD (kuro4_13760).
- L-Aspartate 4-semialdehyde <=> (2S,4S)-4-Hydroxy-2,3,4,5-tetrahydrodipicolinate. L-Aspartate 4-semialdehyde + Pyruvate <=> (2S,4S)-4-Hydroxy-2,3,4,5-tetrahydrodipicolinate + H2O (R10147, EC 4.3.3.7). Catalysed by 4-hydroxy-tetrahydrodipicolinate synthase: dapA (kuro4_17620).
- (S)-Allantoin <=> Allantoate. (S)-Allantoin + H2O <=> Allantoate (R02425, EC 3.5.2.5). Catalysed by allantoinase: allB (kuro4_16360).
- Ammonia <=> L-Glutamine. ATP + L-Glutamate + Ammonia <=> ADP + Orthophosphate + L-Glutamine (R00253, EC 6.3.1.2). Catalysed by glutamine synthetase: kuro4_22160.
- Allantoate <=> (S)-Ureidoglycine. Allantoate + H2O <=> (S)-Ureidoglycine + Ammonia + CO2 (R02423, EC 3.5.3.9). Catalysed by allantoate deiminase: kuro4_16380, kuro4_24490.
- (S)-Allantoin <=> (R)(-)-Allantoin (R03925, EC 5.1.99.3). Catalysed by allantoin racemase: kuro4_01930.
- Acrylic acid <=> Propenoyl-CoA. Acetyl-CoA + Acrylic acid <=> Acetate + Propenoyl-CoA (R05509, EC 2.8.3.12). Catalysed by glutaconate CoA-transferase, subunit A: kuro4_12780; glutaconate CoA-transferase, subunit B: kuro4_12770.
- 3'-Phosphoadenylyl sulfate <=> Adenylyl sulfate. 3'-Phosphoadenylyl sulfate + H2O <=> Adenylyl sulfate + Orthophosphate (R00508, EC 3.1.3.7). Catalysed by bifunctional oligoribonuclease and PAP phosphatase NrnA: kuro4_17480.
- Carbamoyl phosphate <=> Ammonia + CO2. ATP + Ammonia + HCO3- <=> ADP + Carbamoyl phosphate + H2O (R00150, EC 2.7.2.2). Catalysed by carbamate kinase: kuro4_09400.
- D-Glucose 1-phosphate <=> UDP-glucose. UTP + D-Glucose 1-phosphate <=> Diphosphate + UDP-glucose (R00289, EC 2.7.7.9). Catalysed by UTP--glucose-1-phosphate uridylyltransferase: kuro4_07820.
- O-Phospho-L-serine <=> L-Serine. O-Phospho-L-serine + H2O <=> L-Serine + Orthophosphate (R00582, EC 3.1.3.3). Catalysed by phosphoserine phosphatase: pgmA (kuro4_09060).
- D-Fructose 1-phosphate <=> Glycerone phosphate. D-Fructose 1-phosphate <=> Glycerone phosphate + D-Glyceraldehyde (R02568, EC 4.1.2.13). Catalysed by fructose 1,6-bisphosphate aldolase/phosphatase: fbp; fructose-bisphosphate aldolase, class II: kuro4_08340, kuro4_16650.
- beta-D-Glucose <=> beta-D-Glucose 6-phosphate. ATP + beta-D-Glucose <=> ADP + beta-D-Glucose 6-phosphate (R01600, EC 2.7.1.2). Catalysed by glucokinase: kuro4_26980.
- alpha-D-Glucose <=> alpha-D-Glucose 6-phosphate. ATP + alpha-D-Glucose <=> ADP + alpha-D-Glucose 6-phosphate (R01786, EC 2.7.1.2). Catalysed by glucokinase: kuro4_26980.
- D-Glucose 1-phosphate <=> alpha-D-Glucose 6-phosphate (R00959, EC 5.4.2.2). Catalysed by phosphomannomutase / phosphoglucomutase: kuro4_07800.
- Butanoyl-CoA <=> Crotonoyl-CoA. Butanoyl-CoA + FAD <=> FADH2 + Crotonoyl-CoA (R01175, EC 1.3.8.1). Catalysed by butyryl-CoA dehydrogenase: kuro4_13050, kuro4_15400.
- L-Homoserine <=> O-Phospho-L-homoserine. ATP + L-Homoserine <=> ADP + O-Phospho-L-homoserine (R01771, EC 2.7.1.39). Catalysed by homoserine kinase: thrB (kuro4_18540).
- O-Phospho-L-homoserine <=> L-Threonine. O-Phospho-L-homoserine + H2O <=> L-Threonine + Orthophosphate (R01466, EC 4.2.3.1). Catalysed by threonine synthase: thrC (kuro4_04340), kuro4_18550, kuro4_26960.
- L-Threonine <=> Glycine. L-Threonine <=> Glycine + Acetaldehyde (R00751, EC 4.1.2.48). Catalysed by threonine aldolase: kuro4_19710.
- L-Homoserine <=> L-Aspartate 4-semialdehyde. L-Homoserine + NAD+ <=> L-Aspartate 4-semialdehyde + NADH + H+ (R01773, EC 1.1.1.3). Catalysed by homoserine dehydrogenase: kuro4_18560.
- L-Homoserine <=> L-Aspartate 4-semialdehyde. L-Homoserine + NADP+ <=> L-Aspartate 4-semialdehyde + NADPH + H+ (R01775, EC 1.1.1.3). Catalysed by homoserine dehydrogenase: kuro4_18560.
- L-Homoserine <=> O-Succinyl-L-homoserine. Succinyl-CoA + L-Homoserine <=> CoA + O-Succinyl-L-homoserine (R01777, EC 2.3.1.46). Catalysed by homoserine O-acetyltransferase/O-succinyltransferase: metX (kuro4_11290).
- N-Succinyl-LL-2,6-diaminoheptanedioate <=> LL-2,6-Diaminoheptanedioate. N-Succinyl-LL-2,6-diaminoheptanedioate + H2O <=> Succinate + LL-2,6-Diaminoheptanedioate (R02734, EC 3.5.1.18). Catalysed by succinyl-diaminopimelate desuccinylase: kuro4_08380, kuro4_12450, kuro4_19300.
- LL-2,6-Diaminoheptanedioate <=> meso-2,6-Diaminoheptanedioate (R02735, EC 5.1.1.7). Catalysed by diaminopimelate epimerase: dapF (kuro4_15080).
- meso-2,6-Diaminoheptanedioate <=> L-Lysine. meso-2,6-Diaminoheptanedioate <=> L-Lysine + CO2 (R00451, EC 4.1.1.20). Catalysed by diaminopimelate decarboxylase: lysA (kuro4_20730).
- L-Fuculose 1-phosphate <=> (S)-Lactaldehyde + Glycerone phosphate. L-Fuculose 1-phosphate <=> Glycerone phosphate + (S)-Lactaldehyde (R02262, EC 4.1.2.17). Catalysed by L-fuculose-phosphate aldolase: kuro4_12060.
- D-Allose 6-phosphate <=> D-Allulose 6-phosphate (R09030, EC 5.3.1.6). Catalysed by ribose 5-phosphate isomerase B: kuro4_08780.
- 2,3,4,5-Tetrahydrodipicolinate <=> (2S,4S)-4-Hydroxy-2,3,4,5-tetrahydrodipicolinate. 2,3,4,5-Tetrahydrodipicolinate + NAD+ + H2O <=> (2S,4S)-4-Hydroxy-2,3,4,5-tetrahydrodipicolinate + NADH + H+ (R04198, EC 1.17.1.8). Catalysed by 4-hydroxy-tetrahydrodipicolinate reductase: dapB (kuro4_17590).
- 2,3,4,5-Tetrahydrodipicolinate <=> (2S,4S)-4-Hydroxy-2,3,4,5-tetrahydrodipicolinate. 2,3,4,5-Tetrahydrodipicolinate + NADP+ + H2O <=> (2S,4S)-4-Hydroxy-2,3,4,5-tetrahydrodipicolinate + NADPH + H+ (R04199, EC 1.17.1.8). Catalysed by 4-hydroxy-tetrahydrodipicolinate reductase: dapB.
- Phenylpropanoate <=> trans-Cinnamate. Phenylpropanoate + NAD+ <=> trans-Cinnamate + NADH + H+ (R02252, EC 1.3.1.31). Catalysed by 2-enoate reductase: kuro4_20310.
- Lactoyl-CoA <=> (S)-Lactate. Lactoyl-CoA + Acetate <=> (S)-Lactate + Acetyl-CoA (R05508, EC 2.8.3.1). Catalysed by propionate CoA-transferase: kuro4_05160, kuro4_13620, kuro4_13690.
- 3-Hydroxy-5-oxohexanoate <=> 3-Hydroxy-5-oxohexanoyl-CoA. 3-Hydroxy-5-oxohexanoate + Acetyl-CoA <=> 3-Hydroxy-5-oxohexanoyl-CoA + Acetate (R07832, EC 2.8.3.8). Catalysed by acetate CoA/acetoacetate CoA-transferase alpha subunit: ctfA (kuro4_15430); acetate CoA/acetoacetate CoA-transferase beta subunit: ctfB (kuro4_15440).
- 2,4-Diamino-6-nitrotoluene <=> 2,4-Diamino-6-hydroxylaminotoluene (R08034, EC 1.2.7.1). Catalysed by pyruvate ferredoxin oxidoreductase alpha subunit: kuro4_04750, kuro4_23730, kuro4_23830; pyruvate ferredoxin oxidoreductase beta subunit: kuro4_04740, kuro4_23740; pyruvate ferredoxin oxidoreductase delta subunit: porD, kuro4_23720; pyruvate ferredoxin oxidoreductase gamma subunit: kuro4_04770, kuro4_23710, kuro4_23840; anaerobic carbon-monoxide dehydrogenase iron sulfur subunit: kuro4_15900.

Other genes on the map
- kuro4_27830: carboxyvinyl-carboxyphosphonate phosphorylmutase [K03417; EC 4.1.3.30]

Modules complete in this genome
- Pentose phosphate pathway, non-oxidative phase, fructose-6P => ribose-5P (M00007)
- Phosphate acetyltransferase-acetate kinase pathway, acetyl-CoA => acetate (M00579)

Related pathways
- Glycolysis / Gluconeogenesis; Citrate cycle (TCA cycle); Pentose phosphate pathway; Fructose and mannose metabolism; Ascorbate and aldarate metabolism; Purine metabolism; Glycine, serine and threonine metabolism; Lysine biosynthesis; Lysine degradation; Tyrosine metabolism; Phenylalanine metabolism; Benzoate degradation; Inositol phosphate metabolism; Pyruvate metabolism; Glyoxylate and dicarboxylate metabolism; Nitrotoluene degradation; Styrene degradation; Methane metabolism; Carbon fixation by Calvin cycle; Other carbon fixation pathways; Vitamin B6 metabolism; Nicotinate and nicotinamide metabolism; Nitrogen metabolism; Sulfur metabolism
